Reactions with no subsystem in an organism or community that the file does not name (part 6 of 14)
Subsystem of gmx (ericamanga/SoybeanSeedModel), a genome-scale metabolic model of an organism or community that the file does not name. It holds 2664 reactions and 6118 genes.

reaction | equation | compartment | EC | gene rule | PMID
RXN-10851 | 2 H+ + 2 S-sulfanylglutathione ⇌ hydrogen sulfide + bisorganyltrisulfane | cytosol | - | - | -
RXN_12618_c | H2O + GSH → L-glutamate + L-cysteinyl-glycine | cytosol | - | GLYMA.11G236100 or GLYMA.07G126200 or GLYMA.11G235800 or GLYMA.01G005200 or GLYMA.18G021100 | -
RXN-6622 | H2O + L-cysteinyl-glycine → L-cysteine + Glycine | cytosol | - | - | -
RXN-12019 | 2 H+ + AMP + Sulfite + an oxidized thioredoxin → adenosine 5'-phosphosulfate + a reduced thioredoxin | cytosol | - | GLYMA.15G108700 or GLYMA.07G261500 or GLYMA.09G004400 | -
ADENYLYLSULFATASE-RXN | H2O + adenosine 5'-phosphosulfate → 2 H+ + AMP + sulfate | cytosol | - | GLYMA.19G123100 or GLYMA.19G067800 or GLYMA.18G049000 or GLYMA.18G049100 or GLYMA.15G161000 or GLYMA.01G117800 or GLYMA.01G123000 or GLYMA.U000400 or GLYMA.03G052300 or GLYMA.08G345600 or GLYMA.U000500 | -
SO4_tx | 3 Pumped-PROTON_c ⇌ 3 H+ + sulfate | cytosol | - | - | -
SULFATE-ADENYLYLTRANS-RXN | H+ + ATP + sulfate → diphosphate + adenosine 5'-phosphosulfate | cytosol | - | GLYMA.13G051000 or GLYMA.10G242600 or GLYMA.20G151500 or GLYMA.19G037600 | -
ADENYLYLSULFKIN-RXN | ATP + adenosine 5'-phosphosulfate → H+ + ADP + 3-phosphoadenylylsulfate | cytosol | - | GLYMA.17G161100 or GLYMA.05G105300 or GLYMA.19G112200 or GLYMA.01G194000 or GLYMA.11G047900 or GLYMA.16G040900 | -
SULFATE-ADENYLYLTRANSFERASE-ADP-RXN | H+ + ADP + sulfate → phosphate + adenosine 5'-phosphosulfate | cytosol | - | GLYMA.11G032300 or GLYMA.15G242100 | -
ADP reductase | H2O + dADP + an oxidized thioredoxin ⇌ ADP + a reduced thioredoxin | cytosol | - | - | -
CDPREDUCT-RXN | a reduced thioredoxin + CDP → H2O + an oxidized thioredoxin + dCDP | cytosol | - | - | -
DCDPKIN-RXN | ATP + dCDP ⇌ ADP + dCTP | cytosol | - | GLYMA.07G115900 or GLYMA.03G109500 | -
DCTP-DEAM-RXN | H+ + H2O + dCTP → ammonium + dUTP | cytosol | - | - | -
DUTP-PYROP-RXN | H2O + dUTP → H+ + diphosphate + dUMP | cytosol | - | GLYMA.18G048400 or GLYMA.14G207800 | -
RXN-14199 | 2 H2O + dUTP → 2 H+ + 2 phosphate + dUMP | cytosol | - | - | -
RXN-14219 | H2O + dUTP → H+ + phosphate + dUDP | cytosol | - | - | -
DUDPKIN-RXN | ATP + dUDP → ADP + dUTP | cytosol | - | GLYMA.07G115900 or GLYMA.03G109500 | -
RXN-14220 | H2O + dUDP → H+ + phosphate + dUMP | cytosol | - | - | -
DCTP-PYROPHOSPHATASE-RXN | H2O + dCTP → H+ + diphosphate + dCMP | cytosol | - | GLYMA.U013500 or GLYMA.05G101400 or GLYMA.16G083500 or GLYMA.04G133300 or GLYMA.08G345000 or GLYMA.06G197800 or GLYMA.03G089400 or GLYMA.05G023900 | -
DCMP-DEAMINASE-RXN | H+ + H2O + dCMP → ammonium + dUMP | cytosol | - | GLYMA.17G130300 or GLYMA.05G048400 | -
RXN-7913 | ATP + dCMP ⇌ ADP + dCDP | cytosol | - | GLYMA.03G102700 or GLYMA.07G121000 | -
RXN-14187 | H2O + dCDP → H+ + phosphate + dCMP | cytosol | - | - | -
RXN-14198 | 2 H2O + dCTP → 2 H+ + 2 phosphate + dCMP | cytosol | - | - | -
RXN-14216 | H2O + dCTP → H+ + phosphate + dCDP | cytosol | - | - | -
dCMP_biomass | dCTP + DNA-processing-cost_c → diphosphate | cytosol | - | - | -
RXN-9944 | 2 H+ + 2 a reduced ferredoxin + an oxidized thioredoxin → 2 an oxidized ferredoxin + a reduced thioredoxin | cytosol | - | GLYMA.19G000200 or GLYMA.05G000300 or GLYMA.19G013800 or GLYMA.13G069100 | -
GDPREDUCT-RXN | GDP + a reduced thioredoxin → H2O + an oxidized thioredoxin + dGDP | cytosol | - | - | -
DGDPKIN-RXN | ATP + dGDP ⇌ ADP + dGTP | cytosol | - | GLYMA.07G115900 or GLYMA.03G109500 | -
RXN-14208 | 2 H2O + dGTP → 2 H+ + 2 phosphate + dGMP | cytosol | - | - | -
GMKALT-RXN | ATP + dGMP → ADP + dGDP | cytosol | - | - | -
RXN-14218 | H2O + dGDP → H+ + phosphate + dGMP | cytosol | - | - | -
RXN-14217 | H2O + dGTP → H+ + phosphate + dGDP | cytosol | - | - | -
RXN0-385 | H2O + dGTP → H+ + diphosphate + dGMP | cytosol | - | - | -
dGMP_biomass | dGTP + DNA-processing-cost_c → diphosphate | cytosol | - | - | -
THIOREDOXIN-REDUCT-NADPH-RXN | H+ + NADPH + an oxidized thioredoxin → NADP+ + a reduced thioredoxin | cytosol | - | GLYMA.15G168700 or GLYMA.01G119900 or GLYMA.18G285200 or GLYMA.10G021200 or GLYMA.16G052800 or GLYMA.16G072400 or GLYMA.10G021000 or GLYMA.13G216300 or GLYMA.02G153100 or GLYMA.15G096700 or GLYMA.13G234500 or GLYMA.19G096600 or GLYMA.05G142700 or GLYMA.02G153000 or GLYMA.01G170900 or GLYMA.02G096300 or GLYMA.03G210400 or GLYMA.06G269000 or GLYMA.10G021100 or GLYMA.18G240400 or GLYMA.03G210100 or GLYMA.10G021300 or GLYMA.07G250600 or GLYMA.06G287000 or GLYMA.19G207600 or GLYMA.19G207700 or GLYMA.15G194800 or GLYMA.09G062300 or GLYMA.07G250500 or GLYMA.02G153200 or GLYMA.13G216200 or GLYMA.10G020900 or GLYMA.15G096600 or GLYMA.15G078600 or GLYMA.13G128900 or GLYMA.09G252200 or GLYMA.03G210500 or GLYMA.19G207400 or GLYMA.09G087000 or GLYMA.19G207300 or GLYMA.12G119200 or GLYMA.03G210200 or GLYMA.10G041900 or GLYMA.11G072200 or GLYMA.17G023900 or GLYMA.10G113100 or GLYMA.01G156600 or GLYMA.11G088200 or GLYMA.02G185300 or GLYMA.16G113100 | -
RXN0_267_c | hydrogen peroxide + a reduced thioredoxin → 2 H2O + an oxidized thioredoxin | cytosol | - | - | -
UDPREDUCT-RXN | UDP + a reduced thioredoxin → H2O + an oxidized thioredoxin + dUDP | cytosol | - | - | -
RXN-1223 | H+ + UDP-alpha;-D-glucose + Sulfite → H2O + UDP-alpha;-D-sulfoquinovopyranose | cytosol | - | GLYMA.19G133100 or GLYMA.03G131100 | -
RXN-8315 | H+ + Sulfite ⇌ bisulfite | cytosol | - | - | -
RXN-8149 | oxygen + 2-oxoglutarate + thebaine → CO2 + succinate + formaldehyde + oripavine | cytosol | - | GLYMA.07G209000 or GLYMA.05G137600 or GLYMA.01G061200 or GLYMA.12G235200 or GLYMA.05G096200 or GLYMA.13G264000 or GLYMA.05G094600 or GLYMA.13G366900 or GLYMA.17G025000 or GLYMA.19G073100 or GLYMA.15G240600 or GLYMA.05G137800 or GLYMA.18G184800 or GLYMA.12G235100 or GLYMA.18G184900 or GLYMA.08G149800 or GLYMA.01G056100 or GLYMA.17G108400 or GLYMA.06G008400 or GLYMA.04G008600 or GLYMA.07G176600 or GLYMA.02G124700 or GLYMA.13G222100 or GLYMA.20G011000 or GLYMA.15G090100 | -
RXN-8151 | oxygen + 2-oxoglutarate + oripavine → CO2 + succinate + formaldehyde + morphinone | cytosol | - | GLYMA.02G210900 or GLYMA.12G235300 or GLYMA.07G176800 or GLYMA.09G046400 or GLYMA.05G137500 or GLYMA.14G178500 or GLYMA.02G124900 or GLYMA.01G068200 or GLYMA.07G135000 or GLYMA.02G125100 or GLYMA.08G092800 or GLYMA.13G263800 or GLYMA.13G263900 or GLYMA.20G010900 or GLYMA.15G154100 or GLYMA.02G125000 | -
2.3.1.160-RXN | acetyl-CoA + 16-epivellosimine → coenzyme A + vinorine | cytosol | - | GLYMA.07G000700 or GLYMA.01G168800 or GLYMA.11G074700 or GLYMA.10G061900 or GLYMA.15G049100 or GLYMA.08G101000 or GLYMA.05G144600 | -
2.3.1.162-RXN | taxa-4(20),11-dien-5alpha;-ol + acetyl-CoA → coenzyme A + taxa-4(20),11-dien-5-alpha;-yl acetate | cytosol | - | GLYMA.03G224000 or GLYMA.11G037200 or GLYMA.08G071800 or GLYMA.02G264600 or GLYMA.18G056200 or GLYMA.19G221100 or GLYMA.08G071400 or GLYMA.11G231600 or GLYMA.13G232400 or GLYMA.13G044100 | -
2.3.1.167-RXN | acetyl-CoA + 10-deacetylbaccatin III → coenzyme A + baccatin III | cytosol | - | GLYMA.05G116500 | -
RXN-8857 | baccatin III + (3R)-3-amino-3-phenylpropanoyl-CoA → coenzyme A + N-debenzoyl-(3'-RS)-2'-deoxytaxol | cytosol | - | GLYMA.11G162900 | -
ACETYL-COA-ACETYLTRANSFER-RXN | 2 acetyl-CoA ⇌ coenzyme A + acetoacetyl-CoA | cytosol | - | GLYMA.02G308500 or GLYMA.14G004600 or GLYMA.07G268500 or GLYMA.17G005300 | -
3-HYDROXYBUTYRYL-COA-DEHYDROGENASE-RXN | H+ + NADPH + acetoacetyl-CoA → NADP+ + (S)-3-hydroxybutanoyl-CoA | cytosol | - | GLYMA.06G254700 or GLYMA.06G238900 | -
5.1.2.3-RXN | (S)-3-hydroxybutanoyl-CoA → (R)-3-hydroxybutanoyl-CoA | cytosol | - | GLYMA.17G027700 or GLYMA.07G246300 or GLYMA.17G027600 or GLYMA.19G089400 or GLYMA.09G191700 or GLYMA.12G104900 or GLYMA.07G085200 or GLYMA.07G246400 | -
RXN-11662 | NAD + (S)-3-hydroxybutanoyl-CoA ⇌ H+ + NADH + acetoacetyl-CoA | cytosol | - | GLYMA.06G254700 or GLYMA.06G238900 | -
HYDROXYMETHYLGLUTARYL-COA-SYNTHASE-RXN | H2O + acetyl-CoA + acetoacetyl-CoA → H+ + (S)-3-hydroxy-3-methylglutaryl-CoA + coenzyme A | cytosol | - | GLYMA.10G108800 or GLYMA.01G215500 or GLYMA.11G027000 or GLYMA.09G148500 or GLYMA.05G050300 or GLYMA.17G132300 or GLYMA.16G200200 | -
1.1.1.34-RXN | 2 H+ + 2 NADPH + (S)-3-hydroxy-3-methylglutaryl-CoA → 2 NADP+ + (R)-mevalonate + coenzyme A | cytosol | - | GLYMA.20G058000 or GLYMA.16G113000 or GLYMA.04G167700 or GLYMA.02G273100 or GLYMA.14G045900 or GLYMA.11G088000 or GLYMA.01G156700 or GLYMA.09G196000 | -
MEVALONATE-KINASE-RXN | (R)-mevalonate + ATP → H+ + ADP + CPD-499_c | cytosol | - | GLYMA.03G239000 or GLYMA.19G236200 | -
HYDROXYMETHYLGLUTARYL-COA-LYASE-RXN | (S)-3-hydroxy-3-methylglutaryl-CoA → acetyl-CoA + acetoacetate | cytosol | - | GLYMA.20G043000 or GLYMA.02G277900 or GLYMA.14G036600 or GLYMA.19G128600 or GLYMA.07G235400 | -
ACETYL-COA-CARBOXYLTRANSFER-RXN | acetyl-CoA + ATP + hydrogen carbonate → H+ + phosphate + malonyl-CoA + ADP | cytosol | - | GLYMA.04G104900 or GLYMA.06G263800 or GLYMA.10G109600 or GLYMA.07G137400 or GLYMA.06G105900 or GLYMA.05G221100 or GLYMA.18G196000 or GLYMA.08G027600 or GLYMA.18G195700 or GLYMA.13G057400 or GLYMA.15G248500 or GLYMA.18G195900 or GLYMA.19G028800 or GLYMA.18G265300 or GLYMA.18G243500 or GLYMA.11G233700 or GLYMA.15G010300 or GLYMA.18G023300 or GLYMA.13G363500 or GLYMA.09G248900 | -
NARINGENIN-CHALCONE-SYNTHASE-RXN | 3 H+ + 4-coumaryl-CoA + 3 malonyl-CoA → 3 CO2 + 4 coenzyme A + 2',4,4',6'-tetrahydroxychalcone | cytosol | - | GLYMA.08G110900 or GLYMA.05G153200 or GLYMA.08G109300 or GLYMA.08G109500 or GLYMA.08G109200 or GLYMA.11G011500 or GLYMA.09G075200 or GLYMA.08G109400 or GLYMA.08G110300 or GLYMA.08G110500 or GLYMA.19G105100 or GLYMA.08G110700 or GLYMA.01G228700 or GLYMA.02G130400 or GLYMA.01G091400 or GLYMA.06G118500 or GLYMA.08G110400 or GLYMA.09G074900 or GLYMA.13G034300 or GLYMA.05G153100 | -
Naringenin chalcone isomerase | 2',4,4',6'-tetrahydroxychalcone → (2S)-naringenin | cytosol | - | - | -
naringenin 2-hydroxylase | NADPH + oxygen + (2S)-naringenin → NADP+ + H2O + 2-hydroxynaringenin | cytosol | - | - | -
RXN-11684 | H+ + 2-hydroxynaringenin ⇌ naringenin dibenzoylmethane tautomer | cytosol | - | - | -
naringenin dibenzoylmethane tautomer C-glucosyltransferase | UDP-alpha;-D-glucose + naringenin dibenzoylmethane tautomer → 2 H+ + UDP + 8C-glucosyl-2-hydroxynaringenin | cytosol | - | GLYMA.16G212000 or GLYMA.09G162400 | -
2-hydroxyflavone C-glucoside dehydratase | H+ + 8C-glucosyl-2-hydroxynaringenin → H2O + vitexin | cytosol | - | - | -
6C-naringenin dibenzoylmethane tautomer glucosyltransferase | UDP-alpha;-D-glucose + naringenin dibenzoylmethane tautomer → H+ + UDP + 6C-glucosyl-2-hydroxynaringenin | cytosol | - | GLYMA.16G212000 or GLYMA.09G162400 | -
2-hydroxynaringenin-6C-glucoside dehydratase | 6C-glucosyl-2-hydroxynaringenin → H2O + isovitexin | cytosol | - | - | -
naringenin 4-reductase | H+ + NADPH + (2S)-naringenin → NADP+ + apiforol | cytosol | - | - | -
RXN-14993 | (2S)-naringenin ⇌ (2R)-naringenin | cytosol | - | - | -
RXN-1541 | H+ + NADPH + oxygen + (2S)-naringenin → NADP+ + H2O + 2,4',5,7-tetrahydroxyisoflavanone | cytosol | - | GLYMA.13G173400 or GLYMA.13G173500 or GLYMA.07G202400 or GLYMA.07G202300 or G-3601 [G_3601] | -
RXN-5501 | S-adenosyl-L-methionine + 2,4',5,7-tetrahydroxyisoflavanone → 2 H+ + S-adenosyl-L-homocysteine + 2,5,7-trihydroxy-4'-methoxyisoflavanone | cytosol | - | - | -
RXN-5502 | 2,5,7-trihydroxy-4'-methoxyisoflavanone → H2O + biochanin-A | cytosol | - | GLYMA.01G239500 or GLYMA.07G138600 or GLYMA.10G250300 or GLYMA.20G143400 or GLYMA.02G134100 or GLYMA.10G250200 or GLYMA.01G239400 or GLYMA.01G239300 | -
RXN-7650 | NADPH + oxygen + (2S)-naringenin → NADP+ + 2 H2O + apigenin | cytosol | - | GLYMA.12G067000 or GLYMA.12G067100 or GLYMA.11G144100 | -
naringenin 3'-hydroxylase | NADPH + oxygen + (2S)-naringenin → NADP+ + H2O + eriodictyol | cytosol | - | GLYMA.02G119600 or GLYMA.05G147100 or GLYMA.08G104100 | -
eriodictyol 2-hydroxylase | 2 H+ + NADPH + oxygen + eriodictyol → NADP+ + H2O + 2-hydroxyeriodictyol | cytosol | - | - | -
2-hydroxyeriodictyol tautomerase | 2-hydroxyeriodictyol ⇌ H+ + eriodictyol dibenzoylmethane tautomer | cytosol | - | - | -
2-hydroxyeriodictyol dibenzoylmethane tautomer 8C-glucosyltransferase | UDP-alpha;-D-glucose + eriodictyol dibenzoylmethane tautomer → H+ + UDP + 8C-beta;-D-glucosyl-2-hydroxyeriodictyol | cytosol | - | GLYMA.16G212000 or GLYMA.09G162400 | -
2-hydroxyeriodictyol 8C-glucoside dehydratase | 8C-beta;-D-glucosyl-2-hydroxyeriodictyol → H2O + orientin | cytosol | - | - | -
2-hydroxyeriodictyol dibenzoylmethane tautomer 6C-glucosyltransferase | UDP-alpha;-D-glucose + eriodictyol dibenzoylmethane tautomer → H+ + UDP + 6C-beta;-D-glucosyl-2-hydroxyeriodictyol | cytosol | - | GLYMA.16G212000 or GLYMA.09G162400 | -
2-hydroxyeriodictyol 6C-glucoside dehydratase | 6C-beta;-D-glucosyl-2-hydroxyeriodictyol → H2O + isoorientin | cytosol | - | - | -
eridictyol 4-reductase | 2 H+ + NADPH + eriodictyol → NADP+ + luteoforol | cytosol | - | - | -
RXN-7653 | H+ + NADPH + oxygen + eriodictyol → NADP+ + 2 H2O + luteolin | cytosol | - | - | -
RXN-7687 | oxygen + 2-oxoglutarate + eriodictyol → CO2 + succinate + H2O + luteolin | cytosol | - | - | -
RXN-7753 | S-adenosyl-L-methionine + eriodictyol → H+ + S-adenosyl-L-homocysteine + homoeriodictyol | cytosol | - | GLYMA.01G004200 or GLYMA.05G223300 or GLYMA.08G030500 or GLYMA.05G223400 or GLYMA.08G030400 | -
RXN-7754 | S-adenosyl-L-methionine + eriodictyol → H+ + S-adenosyl-L-homocysteine + hesperetin | cytosol | - | GLYMA.01G004200 or GLYMA.05G223300 or GLYMA.08G030500 or GLYMA.05G223400 or GLYMA.08G030400 | -
RXN-7775 | oxygen + 2-oxoglutarate + eriodictyol → CO2 + succinate + (+)-taxifolin | cytosol | - | - | -
eriodictyol 5'-hydroxylase | H+ + NADPH + oxygen + eriodictyol → NADP+ + H2O + (2S)-dihydrotricetin | cytosol | - | - | -
RXN-7922 | oxygen + 2-oxoglutarate + (2S)-dihydrotricetin → CO2 + succinate + dihydromyricetin | cytosol | - | - | -
apigenin 4prime;-O-methyltransferase | S-adenosyl-L-methionine + (2S)-naringenin → 2 H+ + S-adenosyl-L-homocysteine + ponciretin | cytosol | - | - | -
RXN-10688 | H2O + 2 malonyl-CoA + hexanoyl-CoA → 2 CO2 + 3 coenzyme A + OH- + triketide pyrone | cytosol | - | GLYMA.12G023800 or GLYMA.11G097900 or GLYMA.01G073600 | -
RXN-11468 | 3 H+ + 3 malonyl-CoA + 4-dihydrocoumaroyl-CoA → 3 CO2 + 4 coenzyme A + phloretin | cytosol | - | - | -
3-oxo-arachidoyl-CoA synthase | H+ + malonyl-CoA + stearoyl-CoA → CO2 + coenzyme A + 3-oxo-arachidoyl-CoA | cytosol | - | - | -
3-oxo-arachidoyl-CoA reductase | H+ + NADPH + 3-oxo-arachidoyl-CoA → NADP+ + (3R)-3-hydroxy-arachidoyl-CoA | cytosol | - | - | -
3-hydroxy-arachidoyl-CoA dehydratase | (3R)-3-hydroxy-arachidoyl-CoA → H2O + trans-arachido-2-enoyl-CoA | cytosol | - | GLYMA.01G023400 | -
trans-arachidon-2-enoyl-CoA reductase | H+ + NADPH + trans-arachido-2-enoyl-CoA → NADP+ + arachidoyl-CoA | cytosol | - | - | -
cyanidin 3-O-[2"-O-(xylosyl)-6"-O-(p-coumaroyl) glucoside] 5-O-glucoside malonyltransferase | H+ + malonyl-CoA + cyanidin 3-O-[2"-O-(xylosyl)-6"-O-(p-coumaroyl) glucoside] 5-O-glucoside → coenzyme A + cyanidin 3-O-[2"-O-(xylosyl)-6"-O-(p-coumaroyl) glucoside] 5-O-malonylglucoside | cytosol | - | - | -
cyanidin 3-O-beta;-glucoside-6"-O-malonyltransferase | malonyl-CoA + cyanidin-3-O-beta;-D-glucoside → coenzyme A + cyanidin 3-O-(6"-O-malonyl)-beta;-glucoside | cytosol | - | GLYMA.12G200000 | -
RXN-3142 | 4 H+ + NADPH + 4-coumaryl-CoA + 3 malonyl-CoA → NADP+ + 3 CO2 + 4 coenzyme A + H2O + isoliquiritigenin | cytosol | - | GLYMA.14G005700 or GLYMA.15G189300 or GLYMA.02G182500 or GLYMA.20G031100 or GLYMA.18G285800 or GLYMA.02G307300 or G-3771 [G_3771] or G-3782 [G_3782] | -
RXN-11083 | 2 hydrogen peroxide + isoliquiritigenin → 2 H2O + phenoxy radical VI | cytosol | - | - | -
RXN-11085 | H2O + phenoxy radical VI → hydrogen peroxide + phenoxy radical VIII | cytosol | - | GLYMA.06G145300 or GLYMA.09G022800 or GLYMA.09G022500 or GLYMA.15G128800 or GLYMA.15G129000 or GLYMA.12G129500 or GLYMA.09G022400 or GLYMA.09G023000 or GLYMA.15G128900 or GLYMA.04G220600 or GLYMA.09G022900 or GLYMA.15G128700 or GLYMA.15G129100 or GLYMA.09G022700 | -
RXN-11087 | phenoxy radical VIII → H2O + hispidol | cytosol | - | - | -
RXN-3221 | isoliquiritigenin ⇌ (2S)-liquiritigenin | cytosol | - | - | -
1.14.13.87-RXN | NADPH + oxygen + (2S)-liquiritigenin → NADP+ + H2O + licodione | cytosol | - | - | -
1.14.13.87-RXN | NADH + oxygen + (2S)-liquiritigenin → NAD + H2O + licodione | cytosol | - | - | -
RXN-3283 | H+ + NADPH + oxygen + (2S)-liquiritigenin → NADP+ + H2O + 2,4',7-trihydroxyisoflavanone | cytosol | - | GLYMA.13G173400 or GLYMA.13G173500 or GLYMA.07G202400 or GLYMA.07G202300 or G-3601 [G_3601] | -
RXN-3284 | 2,4',7-trihydroxyisoflavanone → H2O + daidzein | cytosol | - | GLYMA.01G239600 or GLYMA.10G250200 or GLYMA.07G138600 or GLYMA.11G004200 or GLYMA.10G250300 or GLYMA.20G143400 or GLYMA.01G239500 or GLYMA.01G239400 or GLYMA.02G134100 or GLYMA.01G239300 or G-5704 [G_5704] | -
RXN-3584 | UDP-alpha;-D-glucose + daidzein → H+ + UDP + daidzin | cytosol | - | - | -
RXN-3585 | malonyl-CoA + daidzin → coenzyme A + malonyldaidzin | cytosol | - | - | -
RXN-3588 | H2O + malonyldaidzin → H+ + malonate + daidzin | cytosol | - | - | -
RXN-3591 | H2O + daidzin → beta;-D-glucose + daidzein | cytosol | - | - | -
RXN-4501 | H+ + NADPH + oxygen + daidzein → NADP+ + H2O + 2'-hydroxydaidzein | cytosol | - | - | -
RXN-4502 | H+ + NADPH + 2'-hydroxydaidzein → NADP+ + 2'-hydroxydihydrodaidzein | cytosol | - | - | -
RXN-4504 | H+ + NADPH + 2'-hydroxydihydrodaidzein → NADP+ + (3R)-3-(2,4-dihydroxyphenyl)-3,4-dihydro-2H-1-benzopyran-4,7-diol | cytosol | - | - | -
RXN-13699 | (3R)-3-(2,4-dihydroxyphenyl)-3,4-dihydro-2H-1-benzopyran-4,7-diol → H2O + (6aR,11aR)-3,9-dihydroxypterocarpan | cytosol | - | - | -
RXN-4505 | H+ + NADPH + oxygen + (6aR,11aR)-3,9-dihydroxypterocarpan → NADP+ + H2O + (-)-glycinol | cytosol | - | GLYMA.03G142000 or GLYMA.17G162300 or GLYMA.01G109000 or GLYMA.02G176200 or GLYMA.10G092600 or GLYMA.12G173900 or GLYMA.03G142100 or GLYMA.19G144700 or GLYMA.12G239100 or GLYMA.10G092500 or GLYMA.19G146800 or GLYMA.03G143700 or GLYMA.19G144600 or G-5681 [G_5681] | -
RXN-4509 | CPD-4211_c + (-)-glycinol → diphosphate + (6alpha;S,11alpha;S)-4-dimethylallyl-3,6alpha;,9-trihydroxypterocarpan | cytosol | - | GLYMA.08G274800 or GLYMA.01G134600 or GLYMA.11G210500 or GLYMA.20G245100 or GLYMA.10G070200 or GLYMA.11G210400 or GLYMA.11G210300 or GLYMA.03G033100 or GLYMA.10G295300 or GLYMA.10G070100 or GLYMA.10G070300 or GLYMA.20G245200 or GLYMA.01G134700 | -
RXN-4511 | H+ + NADPH + oxygen + (6alpha;S,11alpha;S)-4-dimethylallyl-3,6alpha;,9-trihydroxypterocarpan → NADP+ + 2 H2O + glyceollin I | cytosol | - | - | -
RXN-4510 | CPD-4211_c + (-)-glycinol → diphosphate + (6alpha;S,11alpha;S)-2-dimethylallyl-3,6alpha;,9-trihydroxypterocarpan | cytosol | - | GLYMA.08G274800 or GLYMA.01G134600 or GLYMA.11G210500 or GLYMA.20G245100 or GLYMA.10G070200 or GLYMA.11G210400 or GLYMA.11G210300 or GLYMA.03G033100 or GLYMA.10G295300 or GLYMA.10G070100 or GLYMA.10G070300 or GLYMA.20G245200 or GLYMA.01G134700 | -
RXN-4512 | H+ + NADPH + oxygen + (6alpha;S,11alpha;S)-2-dimethylallyl-3,6alpha;,9-trihydroxypterocarpan → NADP+ + 2 H2O + glyceollin II | cytosol | - | - | -
RXN-4513 | H+ + NADPH + oxygen + (6alpha;S,11alpha;S)-2-dimethylallyl-3,6alpha;,9-trihydroxypterocarpan → NADP+ + 2 H2O + glyceollin III | cytosol | - | - | -
RXN-7654 | H+ + NADPH + oxygen + (2S)-liquiritigenin → NADP+ + H2O + 6,7,4'-trihydroxyflavanone | cytosol | - | GLYMA.08G327300 or GLYMA.18G080200 or GLYMA.20G007200 or GLYMA.20G008200 or GLYMA.18G080600 or GLYMA.14G117200 or GLYMA.08G327100 or GLYMA.08G326900 or GLYMA.20G007100 or GLYMA.07G160700 or GLYMA.18G080300 or GLYMA.08G327200 or GLYMA.20G007300 or GLYMA.17G209100 or GLYMA.20G007000 or GLYMA.20G006900 or GLYMA.07G159800 or GLYMA.20G067000 or GLYMA.18G080400 or GLYMA.09G279100 or G-9167 [G_9167] | -
RXN-7655 | H+ + NADPH + oxygen + 6,7,4'-trihydroxyflavanone → NADP+ + H2O + 2,6,7,4'-tetrahydroxyisoflavanone | cytosol | - | - | -
RXN-7656 | 2,6,7,4'-tetrahydroxyisoflavanone → H2O + 6,7,4'-trihydroxyisoflavone | cytosol | - | - | -
2,4,6-trihydroxybenzophenone synthase | 3 H+ + 3 malonyl-CoA + benzoyl-CoA → 3 CO2 + 4 coenzyme A + 2,4,6-trihydroxybenzophenone | cytosol | - | GLYMA.06G118600 | -
RXN-7482 | H+ + NADPH + oxygen + 2,4,6-trihydroxybenzophenone → NADP+ + H2O + 2,3',4,6-tetrahydroxybenzophenone | cytosol | - | - | -
RXN-7575 | H+ + 4-coumaryl-CoA + 2 malonyl-CoA → 2 CO2 + 3 coenzyme A + bis-noryangonin | cytosol | - | GLYMA.12G023800 or GLYMA.11G097900 or GLYMA.01G073600 | -
RXN-7577 | 2 H+ + H2O + 4-coumaryl-CoA + 3 malonyl-CoA → 3 CO2 + 4 coenzyme A + p-coumaroyltriacetate | cytosol | - | - | -
RXN-7578 | p-coumaroyltriacetate → H2O + p-coumaroyltriacetic acid lactone | cytosol | - | - | -
RXN-8171 | malonyl-CoA + shisonin → coenzyme A + malonylshisonin | cytosol | - | - | -
RXN-87 | 3 H+ + 4-coumaryl-CoA + 3 malonyl-CoA → 4 CO2 + 4 coenzyme A + trans-resveratrol | cytosol | - | - | -
noranthrone synthase | 5 H+ + 7 malonyl-CoA + a hexanoyl-[acyl-carrier-protein] → 7 CO2 + 7 coenzyme A + 2 H2O + a holo-[acyl-carrier protein] + norsolorinate anthrone | cytosol | - | GLYMA.14G083400 or GLYMA.17G241700 | -
3-oxo-stearoyl-[acyl-carrier protein] synthase | H+ + malonyl-CoA + a palmitoyl-[acp] → CO2 + coenzyme A + a 3-oxo-stearoyl-[acp] | cytosol | - | - | -
AMINOGLYCOSIDE-N6-ACETYLTRANSFERASE-RXN | acetyl-CoA + kanamycin B → H+ + coenzyme A + N6'-acetylkanamycin-B | cytosol | - | GLYMA.18G060200 or GLYMA.01G193000 or GLYMA.17G161700 | -
RXN-11852 | acetyl-CoA + (3Z)-hex-3-en-ol → coenzyme A + (3Z)-hex-3-en-1-yl acetate | cytosol | - | - | -
RXN-12561 | acetyl-CoA + propanoyl-CoA → coenzyme A + beta;-ketovaleryl-CoA | cytosol | - | - | -
3-oxohexanoyl-CoA thiolase | acetyl-CoA + butanoyl-CoA → coenzyme A + 3-oxohexanoyl-CoA | cytosol | - | - | -
acetyl-CoA C-octanoyltransferase | acetyl-CoA + octanoyl-CoA → coenzyme A + 3-oxodecanoyl-CoA | cytosol | - | - | -
decanoyl-CoA C-acyltransferase | acetyl-CoA + decanoyl-CoA → coenzyme A + 3-oxododecanoyl-CoA | cytosol | - | - | -
hexanoyl-CoA C-acyltransferase | acetyl-CoA + hexanoyl-CoA → coenzyme A + 3-oxooctanoyl-CoA | cytosol | - | - | -
RXN-3641 | acetyl-CoA + succinyl-CoA → coenzyme A + 3-oxoadipyl-CoA | cytosol | - | GLYMA.13G365000 | -
RXN-6762 | acetyl-CoA + benzyl alcohol → coenzyme A + benzyl acetate | cytosol | - | - | -
geraniol acetyl-CoA acetyltransferase | acetyl-CoA + geraniol → coenzyme A + geranyl acetate | cytosol | - | GLYMA.03G028700 or GLYMA.02G073800 or GLYMA.20G180700 or GLYMA.13G108000 or GLYMA.10G209900 or GLYMA.09G076400 | -
RXN-9939 | spermine + acetyl-CoA → H+ + coenzyme A + N1-acetylspermine | cytosol | - | - | -
Polyamine oxidase | oxygen + H2O + N1-acetylspermine → hydrogen peroxide + 3-aminopropanal + N1-acetylspermidine | cytosol | - | GLYMA.02G018800 or GLYMA.10G090700 or GLYMA.09G227500 or GLYMA.15G276500 | -
non-specific polyamine oxidase | oxygen + H2O + N1-acetylspermidine → hydrogen peroxide + putrescine + 3-acetamidopropanal | cytosol | - | GLYMA.14G209400 or GLYMA.14G216900 or GLYMA.08G303800 or GLYMA.14G032300 or GLYMA.13G153100 or GLYMA.02G240000 or GLYMA.02G282000 or GLYMA.18G116300 or GLYMA.09G185800 or GLYMA.06G250100 or GLYMA.07G090100 or GLYMA.17G255500 or GLYMA.18G045100 or GLYMA.02G159100 or GLYMA.15G276500 or GLYMA.10G090700 or GLYMA.09G227500 or GLYMA.02G018800 or GLYMA.09G063000 or GLYMA.15G169600 or GLYMA.17G055000 or GLYMA.13G104100 | -
RXN_12332_c | NAD + H2O + 3-aminopropanal → 2 H+ + NADH + beta;-alanine | cytosol | - | GLYMA.06G186300 or GLYMA.05G033500 | -
RXN-12090 | oxygen + H2O + N1-acetylspermine → hydrogen peroxide + spermidine + 3-acetamidopropanal | cytosol | - | GLYMA.14G209400 or GLYMA.14G216900 or GLYMA.08G303800 or GLYMA.14G032300 or GLYMA.13G153100 or GLYMA.02G240000 or GLYMA.02G282000 or GLYMA.18G116300 or GLYMA.09G185800 or GLYMA.06G250100 or GLYMA.07G090100 or GLYMA.17G255500 or GLYMA.18G045100 or GLYMA.02G159100 or GLYMA.15G276500 or GLYMA.10G090700 or GLYMA.09G227500 or GLYMA.02G018800 or GLYMA.09G063000 or GLYMA.15G169600 or GLYMA.17G055000 or GLYMA.13G104100 | -
RXN-11190 | spermidine + S-adenosyl 3-(methylthio)propylamine → H+ + S-methyl-5'-thioadenosine + thermospermine | cytosol | - | GLYMA.18G140000 or GLYMA.10G248800 or GLYMA.15G174000 or GLYMA.20G145000 | -
RXN-11257 | spermidine + 3 4-coumaryl-CoA → 3 H+ + 3 coenzyme A + tricoumaroyl spermidine | cytosol | - | GLYMA.04G040500 or GLYMA.17G061000 or GLYMA.04G058100 or GLYMA.04G039900 or GLYMA.06G041300 or GLYMA.04G040300 or GLYMA.17G061100 or GLYMA.04G040400 or GLYMA.16G039500 | -
RXN-11258 | spermidine + 3 caffeoyl-CoA → 3 H+ + 3 coenzyme A + tricaffeoyl spermidine | cytosol | - | GLYMA.04G040500 or GLYMA.17G061000 or GLYMA.04G058100 or GLYMA.04G039900 or GLYMA.06G041300 or GLYMA.04G040300 or GLYMA.17G061100 or GLYMA.04G040400 or GLYMA.16G039500 | -
RXN-12089 | oxygen + H2O + spermidine → hydrogen peroxide + 3-aminopropanal + putrescine | cytosol | - | GLYMA.14G209400 or GLYMA.14G216900 or GLYMA.08G303800 or GLYMA.14G032300 or GLYMA.13G153100 or GLYMA.02G240000 or GLYMA.02G282000 or GLYMA.18G116300 or GLYMA.09G185800 or GLYMA.06G250100 or GLYMA.07G090100 or GLYMA.17G255500 or GLYMA.18G045100 or GLYMA.02G159100 or GLYMA.15G276500 or GLYMA.10G090700 or GLYMA.09G227500 or GLYMA.02G018800 or GLYMA.09G063000 or GLYMA.15G169600 or GLYMA.17G055000 or GLYMA.13G104100 | -
RXN-13414 | NAD + spermidine → H+ + NADH + dehydrospermidine | cytosol | - | GLYMA.07G127600 | -
SPERMACTRAN-RXN | spermidine + acetyl-CoA → H+ + coenzyme A + N1-acetylspermidine | cytosol | - | GLYMA.19G241600 or GLYMA.10G245300 or GLYMA.20G149300 | -
SPERMINE-SYNTHASE-RXN | spermidine + S-adenosyl 3-(methylthio)propylamine → H+ + spermine + S-methyl-5'-thioadenosine | cytosol | - | GLYMA.04G237300 or GLYMA.20G145000 or GLYMA.10G248800 or GLYMA.15G174000 or GLYMA.06G126700 or GLYMA.18G140000 | -
RXN-6421 | oxygen + H2O + spermine → hydrogen peroxide + propane-1,3-diamine + 1-(3-aminopropyl)-4-aminobutanal | cytosol | - | - | -
RXN-6424 | 1-(3-aminopropyl)-4-aminobutanal → H2O + 1-(3-aminopropyl)-pyrrolinium | cytosol | - | - | -
RXN-6425 | 1-(3-aminopropyl)-pyrrolinium → H+ + 1,5-diazabicyclononane | cytosol | - | - | -
RXN_9015_c | oxygen + H2O + spermine → hydrogen peroxide + spermidine + 3-aminopropanal | cytosol | - | GLYMA.14G209400 or GLYMA.14G216900 or GLYMA.02G240000 or GLYMA.09G227500 or GLYMA.13G153100 or GLYMA.09G185800 or GLYMA.06G250100 or GLYMA.10G090700 or GLYMA.17G255500 or GLYMA.07G090100 or GLYMA.02G018800 or GLYMA.18G045100 or GLYMA.02G159100 or GLYMA.15G276500 or GLYMA.09G063000 or GLYMA.17G055000 or GLYMA.08G303800 or GLYMA.02G282000 or GLYMA.15G169600 or GLYMA.14G032300 or GLYMA.13G104100 or GLYMA.18G116300 | -
SERINE-O-ACETTRAN-RXN | acetyl-CoA + L-Serine → coenzyme A + O-acetyl-L-serine | cytosol | - | GLYMA.02G299100 or GLYMA.02G042000 or GLYMA.16G027700 or GLYMA.16G118800 or GLYMA.17G208800 or GLYMA.11G084100 or GLYMA.18G188200 or GLYMA.07G058800 or GLYMA.01G160000 or GLYMA.18G080000 or GLYMA.14G014700 or GLYMA.08G327400 | -
RXN-12726 | O-acetyl-L-serine + hydrogen selenide → H+ + Acetate + L-selenocysteine | cytosol | - | - | -
RXN-12728 | L-selenocysteine + O-phospho-L-homoserine → phosphate + L-selenocystathionine | cytosol | - | GLYMA.05G113800 or GLYMA.09G235400 or GLYMA.18G261600 | -
RXN-12729 | H2O + L-selenocystathionine → pyruvate + ammonium + seleno-L-homocysteine | cytosol | - | - | -
RXN-12730 | N5-methyl--tetrahydropteroyl tri-L-glutamate + seleno-L-homocysteine → tetrahydropteroyl tri-L-glutamate + seleno-L-methionine | cytosol | - | - | -
RXN-15137 | L-selenocystathionine → H+ + seleno-L-homocysteine + 2-aminoprop-2-enoate | cytosol | - | - | -
(S)-3-hydroxybutanoyl-CoA dehydrogenase | (S)-3-hydroxybutanoyl-CoA → H2O + crotonyl-CoA | cytosol | - | GLYMA.17G034100 or GLYMA.07G239200 or GLYMA.01G088700 | -
RXN-8152 | oxygen + 2-oxoglutarate + codeine → CO2 + succinate + formaldehyde + morphine | cytosol | - | GLYMA.07G209000 or GLYMA.05G137600 or GLYMA.01G061200 or GLYMA.12G235200 or GLYMA.05G096200 or GLYMA.13G264000 or GLYMA.05G094600 or GLYMA.13G366900 or GLYMA.17G025000 or GLYMA.19G073100 or GLYMA.15G240600 or GLYMA.05G137800 or GLYMA.18G184800 or GLYMA.12G235100 or GLYMA.18G184900 or GLYMA.08G149800 or GLYMA.01G056100 or GLYMA.17G108400 or GLYMA.06G008400 or GLYMA.04G008600 or GLYMA.07G176600 or GLYMA.02G124700 or GLYMA.13G222100 or GLYMA.20G011000 or GLYMA.15G090100 | -
RXN-947 | oxygen + 2-oxoglutarate + gibberellin A12 → CO2 + succinate + gibberellin A110 | cytosol | - | GLYMA.05G081600 or GLYMA.12G029800 or GLYMA.20G141200 or GLYMA.17G145200 or GLYMA.18G061300 or GLYMA.13G288000 or GLYMA.12G213700 or GLYMA.11G104800 or GLYMA.17G178300 or GLYMA.11G003200 or GLYMA.11G035500 or GLYMA.18G215200 or GLYMA.06G193100 or GLYMA.05G063300 or GLYMA.13G287600 or GLYMA.12G214000 or GLYMA.11G172500 | -
2,4-dichlorophenoxyacetate alpha;-ketoglutarate dioxygenase | oxygen + 2-oxoglutarate + 2,4-dichlorophenoxyacetate → CO2 + succinate + Glyoxalate + 2,4-dichlorophenol | cytosol | - | GLYMA.02G101400 | -
RXN-9864 | oxygen + 2-oxoglutarate + 4-chloro-2-methylphenoxyacetate → CO2 + succinate + Glyoxalate + 2-methyl-4-chlorophenol | cytosol | - | GLYMA.02G101400 | -
RXN-991 | oxygen + 2-oxoglutarate + gibberellin A53 → CO2 + succinate + gibberellin A97 | cytosol | - | GLYMA.05G081600 or GLYMA.12G029800 or GLYMA.15G093900 or GLYMA.20G141200 or GLYMA.17G145200 or GLYMA.18G061300 or GLYMA.13G288000 or GLYMA.12G213700 or GLYMA.11G104800 or GLYMA.17G178300 or GLYMA.11G003200 or GLYMA.11G035500 or GLYMA.18G215200 or GLYMA.06G193100 or GLYMA.05G063300 or GLYMA.13G287600 or GLYMA.12G214000 or GLYMA.11G172500 | -
RXN0-984 | oxygen + 2-oxoglutarate + N1-methyladenine → CO2 + succinate + formaldehyde + adenine | cytosol | - | GLYMA.19G263000 or GLYMA.20G056000 or GLYMA.01G129600 | -
RXN0-985 | oxygen + 2-oxoglutarate + N3-methylcytosine → H+ + CO2 + succinate + formaldehyde + cytosine | cytosol | - | GLYMA.19G263000 or GLYMA.20G056000 or GLYMA.01G129600 | -
CYTDEAM-RXN | H+ + H2O + cytosine → uracil + ammonium | cytosol | - | - | -
1.3.1.2-RXN | H+ + NADPH + uracil → NADP+ + 5,6-dihydrouracil | cytosol | - | GLYMA.09G172700 or GLYMA.07G105400 | -
DIHYDROPYRIMIDINASE-RXN | H2O + 5,6-dihydrouracil → H+ + 3-ureidopropionate | cytosol | - | GLYMA.08G177500 or GLYMA.15G055500 or GLYMA.02G278600 or GLYMA.14G036000 | -
BETA-UREIDOPROPIONASE-RXN | 2 H+ + H2O + 3-ureidopropionate → CO2 + beta;-alanine + ammonium | cytosol | - | GLYMA.07G182100 | -
URACIL-PRIBOSYLTRANS-RXN | uracil + 5-phospho-alpha;-D-ribose 1-diphosphate → diphosphate + UMP | cytosol | - | GLYMA.17G214000 or GLYMA.19G051200 or GLYMA.02G302900 or GLYMA.18G073400 or GLYMA.16G058200 or GLYMA.08G333400 or GLYMA.14G011000 or GLYMA.19G089100 or GLYMA.17G129000 or GLYMA.12G160200 or GLYMA.07G168300 or GLYMA.05G047200 or GLYMA.12G141800 or GLYMA.03G069600 or GLYMA.01G099700 | -
RXN-14025 | H2O + UMP → phosphate + uridine | cytosol | - | - | -
URIDINE-NUCLEOSIDASE-RXN | H2O + uridine → uracil + D-ribofuranose | cytosol | - | GLYMA.03G193800 or GLYMA.19G193700 or GLYMA.04G126900 | -
URIDINEKIN-RXN | ATP + uridine → H+ + ADP + UMP | cytosol | - | GLYMA.17G214000 or GLYMA.19G051200 or GLYMA.02G302900 or GLYMA.18G073400 or GLYMA.16G058200 or GLYMA.08G333400 or GLYMA.14G011000 or GLYMA.19G089100 or GLYMA.17G129000 or GLYMA.01G070300 or GLYMA.20G017000 or GLYMA.17G083300 or GLYMA.02G127400 or GLYMA.07G218600 or GLYMA.05G016700 or GLYMA.12G160200 or GLYMA.19G161200 or GLYMA.07G168300 or GLYMA.05G047200 or GLYMA.12G141800 or GLYMA.03G158800 | -
RXN_12002_c | ATP + UMP → UDP + ADP | cytosol | - | GLYMA.09G232300 or GLYMA.12G004200 or GLYMA.05G095600 or GLYMA.15G239100 or GLYMA.05G189900 or GLYMA.10G201400 or GLYMA.08G147500 or GLYMA.10G065100 or GLYMA.20G189000 or GLYMA.03G102700 or GLYMA.07G121000 or GLYMA.13G149900 | -
GTP:uridine 5'-phosphotransferase | GTP + uridine → H+ + GDP + UMP | cytosol | - | GLYMA.17G214000 or GLYMA.19G051200 or GLYMA.02G302900 or GLYMA.18G073400 or GLYMA.16G058200 or GLYMA.08G333400 or GLYMA.14G011000 or GLYMA.19G089100 or GLYMA.17G129000 or GLYMA.12G160200 or GLYMA.07G168300 or GLYMA.05G047200 or GLYMA.12G141800 | -
URPHOS-RXN | phosphate + uridine → uracil + alpha;-D-ribose-1-phosphate | cytosol | - | - | -
RXN0-986 | oxygen + 2-oxoglutarate + 1-ethyladenine → CO2 + succinate + Acetaldehyde + adenine | cytosol | - | GLYMA.19G263000 or GLYMA.20G056000 or GLYMA.01G129600 | -
RXN1F-101 | oxygen + 2-oxoglutarate + gibberellin A19 → H+ + CO2 + succinate + gibberellin A17 | cytosol | - | - | -
RXN1F-162 | oxygen + 2-oxoglutarate + gibberellin A12 → CO2 + succinate + gibberellin A15 (open lactone form) | cytosol | - | GLYMA.07G209100 or GLYMA.02G136200 or GLYMA.02G136100 or GLYMA.04G070500 or GLYMA.20G153400 or GLYMA.02G135900 or GLYMA.16G200800 or GLYMA.09G149200 or GLYMA.10G241100 or GLYMA.07G081700 or GLYMA.03G019800 | -
RXN1F-163 | oxygen + 2-oxoglutarate + gibberellin A15 (open lactone form) → CO2 + succinate + H2O + gibberellin A24 | cytosol | - | GLYMA.07G209100 or GLYMA.02G136200 or GLYMA.02G136100 or GLYMA.04G070500 or GLYMA.20G153400 or GLYMA.02G135900 or GLYMA.16G200800 or GLYMA.09G149200 or GLYMA.10G241100 or GLYMA.07G081700 or GLYMA.03G019800 | -
RXN1F-99 | oxygen + 2-oxoglutarate + gibberellin A24 → H+ + CO2 + succinate + gibberellin A25 | cytosol | - | GLYMA.07G209100 or GLYMA.02G136200 or GLYMA.02G136100 or GLYMA.04G070500 | -
RXN1F-165 | oxygen + 2-oxoglutarate + gibberellin A9 → CO2 + succinate + gibberellin A4 | cytosol | - | - | -
RXN-11385 | H+ + NADPH + oxygen + gibberellin A4 → NADP+ + H2O + 16alpha;,17-epoxy gibberellin A4 | cytosol | - | GLYMA.18G218600 or GLYMA.11G201300 or GLYMA.03G106600 or GLYMA.18G218400 | -
RXN-11385 | H+ + NADH + oxygen + gibberellin A4 → NAD + H2O + 16alpha;,17-epoxy gibberellin A4 | cytosol | - | GLYMA.18G218600 or GLYMA.11G201300 or GLYMA.03G106600 or GLYMA.18G218400 | -
RXN1F-167 | oxygen + 2-oxoglutarate + gibberellin A53 → CO2 + succinate + gibberellin44 (open lactone form) | cytosol | - | GLYMA.20G153400 or GLYMA.02G135900 or GLYMA.16G200800 or GLYMA.09G149200 or GLYMA.10G241100 or GLYMA.07G209100 or GLYMA.02G136200 or GLYMA.02G136100 or GLYMA.04G070500 or GLYMA.07G081700 or GLYMA.03G019800 | -
RXN1F-168 | oxygen + 2-oxoglutarate + gibberellin44 (open lactone form) → CO2 + succinate + H2O + gibberellin A19 | cytosol | - | GLYMA.20G153400 or GLYMA.02G135900 or GLYMA.16G200800 or GLYMA.09G149200 or GLYMA.10G241100 or GLYMA.07G209100 or GLYMA.02G136200 or GLYMA.02G136100 or GLYMA.04G070500 or GLYMA.07G081700 or GLYMA.03G019800 | -
RXN1F-170 | oxygen + 2-oxoglutarate + gibberellin A20 → CO2 + succinate + gibberellin A1 | cytosol | - | GLYMA.11G089300 or GLYMA.13G048500 or GLYMA.13G048100 or GLYMA.14G128400 or GLYMA.13G048200 or GLYMA.17G205300 or GLYMA.04G071000 or GLYMA.06G072600 or GLYMA.01G155400 or GLYMA.07G033800 or GLYMA.15G012100 or GLYMA.13G361700 or GLYMA.08G208300 or GLYMA.09G259800 or GLYMA.08G201400 or GLYMA.09G259600 or GLYMA.03G009600 | -
RXN1F-93 | oxygen + 2-oxoglutarate + (+)-dihydrokaempferol → H+ + CO2 + succinate + H2O + kaempferol | cytosol | - | GLYMA.07G179800 or GLYMA.07G150900 or GLYMA.18G201900 | -
kaempferol 3'-monooxygenase | H+ + NADPH + oxygen + kaempferol → NADP+ + H2O + quercetin | cytosol | - | GLYMA.17G077600 or GLYMA.01G061100 | -
RXN1F-461 | UDP-alpha;-D-glucose + kaempferol → H+ + UDP + kaempferol-3-glucoside | cytosol | - | - | -
RXN-8289 | UDP-alpha;-D-glucose + kaempferol-3-glucoside → H+ + UDP + kaempferol 3-O-beta;-D-glucosyl-(1->2)-glucoside | cytosol | - | - | -
phenylpyruvate aminotransferase | 2-oxo-3-phenylpropanoate + L-Tyrosine ⇌ 4-hydroxyphenylpyruvate + L-Phenylalanine | cytosol | - | GLYMA.06G235900 or GLYMA.12G161500 or GLYMA.06G235500 | -
5.1.1.11-RXN | H2O + L-Phenylalanine + ATP → H+ + diphosphate + AMP + D-phenylalanine | cytosol | - | GLYMA.03G021000 | -
PHENYLALANINE--TRNA-LIGASE-RXN | H+ + L-Phenylalanine + ATP + PHE-tRNAs_c → diphosphate + AMP + L-phenylalanyl-tRNAphe | cytosol | - | GLYMA.18G291800 or GLYMA.17G083700 or GLYMA.05G172900 or GLYMA.05G016400 or GLYMA.11G117800 or GLYMA.12G043200 or GLYMA.14G092200 or GLYMA.02G091300 or GLYMA.17G231300 | -
pPHE_biomass | L-phenylalanyl-tRNAphe + Protein-polymerisation-cost_c + Protein-processing-cost_c + Protein-tranlocation-cost_c → PHE-tRNAs_c | cytosol | - | - | -
PHENYLALANINE-AMMONIA-LYASE-RXN | L-Phenylalanine → ammonium + trans-cinnamate | cytosol | - | GLYMA.03G181600 or GLYMA.03G181700 or GLYMA.10G209800 or GLYMA.13G145000 or GLYMA.20G180800 or GLYMA.19G182300 or GLYMA.10G058200 or GLYMA.02G309300 | -
CINNAMATE-GLUCOSYLTRANSFERASE-RXN | UDP-alpha;-D-glucose + trans-cinnamate → UDP + trans-cinnamoyl-beta;-D-glucoside | cytosol | - | GLYMA.07G254900 or GLYMA.02G105100 or GLYMA.02G104900 or GLYMA.02G104700 or GLYMA.02G105300 or GLYMA.11G000500 or GLYMA.02G104800 or GLYMA.02G104300 or GLYMA.02G104500 or GLYMA.07G215500 or GLYMA.17G166500 or GLYMA.02G104400 or GLYMA.10G262700 | -